output_pathwaytools_HS (PaulineGHG/aucomana): L-ascorbate degradation III
Organism: an organism or community that the file does not name
3 reactions.

- 2 L-ascorbate + hydrogen peroxide → L-ascorbate + dehydroascorbate + 2 H2O in the cytosol. L-Ascorbate:hydrogen-peroxide oxidoreductase, no gene assigned.
- 2 dehydroascorbate + dioxygen → 2 cyclic-2,3-O-oxalyl-L-threonate in the cytosol. RXN-12869, no gene assigned.
- cyclic-2,3-O-oxalyl-L-threonate → cyclic- 3,4-O-oxalyl-L-threonate in the cytosol. RXN-12872, no gene assigned.